A KEGG organism pathway
Organism: Staphylococcus aureus Bmb9393 (MRSA) (Prokaryotes > Bacteria > Bacilli > Staphylococcus)
Derived from the reference map by orthology, which does not show that the pathway is active here.

[Reaction sequence 1]
1) Acetyl-CoA <=> Acetyl phosphate. Acetyl-CoA + Orthophosphate <=> CoA + Acetyl phosphate (R00230, EC 2.3.1.8). Catalysed by phosphate acetyltransferase: pta (SABB_00637).
2) Acetyl phosphate <=> Acetate. ATP + Acetate <=> ADP + Acetyl phosphate (R00315, EC 2.7.2.1). Catalysed by acetate kinase: ackA (SABB_01837).

[Reaction sequence 2 (genes listed for only part of it)]
1) Acetyl-CoA => Pyruvate. 2 Reduced ferredoxin + Acetyl-CoA + CO2 + 2 H+ <=> 2 Oxidized ferredoxin + Pyruvate + CoA (R01196, EC 1.2.7.11). Catalysed by 2-oxoglutarate/2-oxoacid ferredoxin oxidoreductase subunit alpha: SABB_06136; 2-oxoglutarate/2-oxoacid ferredoxin oxidoreductase subunit beta: korB (SABB_00216).
2) Pyruvate => Phosphoenolpyruvate. Reaction R00199 or R00206. No gene is listed for this step.
3) Phosphoenolpyruvate => Oxaloacetate. Reaction R00345. No gene is listed for this step.
Alternative to steps 2-3: Pyruvate => Oxaloacetate. ATP + Pyruvate + HCO3- <=> ADP + Orthophosphate + Oxaloacetate (R00344, EC 6.4.1.1). Catalysed by pyruvate carboxylase: SABB_06107.
4) Oxaloacetate => (S)-Malate. Reaction R00342. No gene is listed for this step.
5) (S)-Malate <=> Fumarate. (S)-Malate <=> Fumarate + H2O (R01082, EC 4.2.1.2). Catalysed by fumarate hydratase, class II: fumC (SABB_01970).
6) Fumarate <=> Succinate. Quinone + Succinate <=> Hydroquinone + Fumarate (R02164, EC 1.3.5.1). Catalysed by succinate dehydrogenase flavoprotein subunit: sdhA (SABB_00350); succinate dehydrogenase iron-sulfur subunit: sdhB (SABB_00349); succinate dehydrogenase cytochrome b subunit: sdhC (SABB_00351).
7) Succinate => Succinyl-CoA. ATP + Succinate + CoA <=> ADP + Orthophosphate + Succinyl-CoA (R00405, EC 6.2.1.5). Catalysed by succinyl-CoA synthetase alpha subunit: sucD (SABB_00260); succinyl-CoA synthetase beta subunit: sucC (SABB_00261).
8) Succinyl-CoA => 2-Oxoglutarate. 2 Reduced ferredoxin + Succinyl-CoA + CO2 + 2 H+ <=> 2 Oxidized ferredoxin + 2-Oxoglutarate + CoA (R01197, EC 1.2.7.11, 1.2.7.3). Catalysed by 2-oxoglutarate/2-oxoacid ferredoxin oxidoreductase subunit alpha: SABB_06136; 2-oxoglutarate/2-oxoacid ferredoxin oxidoreductase subunit beta: korB.
9) 2-Oxoglutarate => Isocitrate. Isocitrate + NADP+ <=> 2-Oxoglutarate + CO2 + NADPH + H+ (R00267, EC 1.1.1.42). Catalysed by isocitrate dehydrogenase: icd (SABB_01820).
10) Isocitrate => cis-Aconitate. Isocitrate <=> cis-Aconitate + H2O (R01900, EC 4.2.1.3). Catalysed by aconitate hydratase A / 2-methylisocitrate dehydratase: acnA (SABB_00160).
11) cis-Aconitate => Citrate. Citrate <=> cis-Aconitate + H2O (R01325, EC 4.2.1.3). Catalysed by aconitate hydratase A / 2-methylisocitrate dehydratase: acnA.
12) Citrate => (3S)-Citryl-CoA. Reaction R01322. No gene is listed for this step.
13) (3S)-Citryl-CoA => Oxaloacetate + Acetyl-CoA. Reaction R00354. No gene is listed for this step.

[Further reactions]
Acetyl-CoA => Malonyl-CoA. ATP + Acetyl-CoA + HCO3- <=> ADP + Orthophosphate + Malonyl-CoA (R00742, EC 6.4.1.2). Catalysed by acetyl-CoA carboxylase, biotin carboxylase subunit: accC1 (SABB_00449), accC (SABB_00524); acetyl-CoA carboxylase carboxyl transferase subunit alpha: accA (SABB_01826); acetyl-CoA carboxylase carboxyl transferase subunit beta: accD (SABB_01827); acetyl-CoA carboxylase biotin carboxyl carrier protein: accB (SABB_00450), SABB_00525.
Acetoacetyl-CoA => Acetyl-CoA. 2 Acetyl-CoA <=> CoA + Acetoacetyl-CoA (R00238, EC 2.3.1.9). Catalysed by acetyl-CoA C-acetyltransferase: vraB (SABB_00626), SABB_02275.
Formate + Tetrahydrofolate => 10-Formyltetrahydrofolate. Tetrahydrofolate + Formate + ATP <=> ADP + Orthophosphate + 10-Formyltetrahydrofolate (R00943, EC 6.3.4.3). Catalysed by formate--tetrahydrofolate ligase: fhs (SABB_01857).
10-Formyltetrahydrofolate => 5,10-Methenyltetrahydrofolate. 5,10-Methenyltetrahydrofolate + H2O <=> 10-Formyltetrahydrofolate + H+ (R01655, EC 3.5.4.9). Catalysed by methylenetetrahydrofolate dehydrogenase (NADP+) / methenyltetrahydrofolate cyclohydrolase: folD (SABB_01029).
5,10-Methenyltetrahydrofolate => 5,10-Methylenetetrahydrofolate. 5,10-Methylenetetrahydrofolate + NADP+ <=> 5,10-Methenyltetrahydrofolate + NADPH (R01220, EC 1.5.1.5). Catalysed by methylenetetrahydrofolate dehydrogenase (NADP+) / methenyltetrahydrofolate cyclohydrolase: folD.
Acetate => Acetyl-CoA. ATP + Acetate + CoA <=> AMP + Diphosphate + Acetyl-CoA (R00235, EC 6.2.1.1). Catalysed by acetyl-CoA synthetase: acsA (SABB_01858), SABB_03160.

The pathway described above: Carbon fixation pathways in prokaryotes - Staphylococcus aureus Bmb9393 (MRSA)
KEGG pathway saur00720
Class: Metabolism > Energy metabolism

[Modules complete in this genome]
Phosphate acetyltransferase-acetate kinase pathway, acetyl-CoA => acetate (M00579)
